Published model iJN746: Histidine metabolism
Organism: Pseudomonas putida KT2440
12 reactions and 13 genes.
The model file names no subsystems; reactions are grouped by the subsystem or pathway that their identifiers have in BiGG, VMH, KEGG or MetaCyc, so a group may be only a fragment of its pathway.

reaction | equation | compartment | EC | gene rule | PMID
histidinol-phosphatase | H2O + L-Histidinol phosphate => L-Histidinol + Phosphate | cytosol | 3.1.3.15 | PP_0059 | -
histidinol dehydrogenase | H2O + L-Histidinol + 2 NAD+ => 3 H+ + L-Histidine + 2 NADH | cytosol | 1.1.1.23 | PP_0966 | -
histidase | L-Histidine => Ammonium + Urocanate | cytosol | - | PP_5032 | -
urocanase | H2O + Urocanate => 4-Imidazolone-5-propanoate | cytosol | 4.2.1.49 | PP_5033 | -
imidazolonepropionase | 4-Imidazolone-5-propanoate + H2O => N-Formimidoyl-L-glutamate + H+ | cytosol | 3.5.2, 3.5.2.7 | PP_5030 | -
N-formimino-L-glutamate inimohydrolase | N-Formimidoyl-L-glutamate + H2O + 2 H+ => N-Formyl-L-glutamate + Ammonia | cytosol | 3.5.3.13 | PP_5036 | -
N-Formyl-L-glutamate amidohydrolase | N-Formyl-L-glutamate + H2O => Formate + L-Glutamate + 2 H+ | cytosol | 3.5.1.68 | PP_5029 | -
Imidazole-glycerol-3-phosphate synthase | L-Glutamine + 5-[(5-phospho-1-deoxyribulos-1-ylamino)methylideneamino]-1-(5-phosphoribosyl)imidazole-4-carboxamide => 5-Amino-1-(5-Phospho-D-ribosyl)imidazole-4-carboxamide + D-erythro-1-(Imidazol-4-yl)glycerol 3-phosphate + L-Glutamate + H+ | cytosol | 2.4.2.-, 4.1.3.-, 4.3.2. | PP_0293 and PP_0290 | -
imidazoleglycerol-phosphate dehydratase | D-erythro-1-(Imidazol-4-yl)glycerol 3-phosphate => H2O + 3-(Imidazol-4-yl)-2-oxopropyl phosphate | cytosol | 4.2.1.19 | PP_0289 | -
phosphoribosyl-ATP pyrophosphatase | H2O + 1-(5-Phosphoribosyl)-ATP => H+ + Diphosphate + 1-(5-Phosphoribosyl)-AMP | cytosol | 3.6.1.31 | PP_5015 | -
phosphoribosyl-AMP cyclohydrolase | H2O + 1-(5-Phosphoribosyl)-AMP => 1-(5-Phosphoribosyl)-5-[(5-phosphoribosylamino)methylideneamino]imidazole-4-carboxamide | cytosol | 3.5.4.19 | PP_5014 | -
phosphoribosylpyrophosphate synthetase | ATP + alpha-D-Ribose 5-phosphate <=> AMP + H+ + 5-Phospho-alpha-D-ribose 1-diphosphate | cytosol | 2.7.6.1 | PP_0722 | -